Cytophaga hutchinsonii ATCC 33406 (ModelSEED/ProjectNotebooks): Reactions with no subsystem (part 1 of 2)
Organism: Cytophaga hutchinsonii ATCC 33406
328 reactions and 215 genes.

- H2O + AIR ⇌ Glycolaldehyde + 0.5 O2 + Toxopyrimidine + 2 H+ + Phosphate in the cytosol. 4-amino-5-hydroxymethyl-2-methylpyrimidine synthetase, encoded by peg_229.
- H2O + Glycerophosphoglycerol ⇌ Glycerol + Glycerol-3-phosphate in the cytosol. Glycerophosphodiester phosphodiesterase (Glycerophosphoglycerol) (EC 3.1.4.46), encoded by peg_2641 or peg_961.
- Glycerol-3-phosphate + Menaquinone 8 → Glycerone-phosphate + Menaquinol 8 in the cytosol. glycerol-3-phosphate dehydrogenase (menaquinone-8) (EC 1.1.99.5), encoded by peg_960.
- H2O + Glycerone-phosphate → H+ + Phosphate + Glycerone in the cytosol. Glycerone phosphate phosphohydrolase (alkaline optimum) (EC 3.1.3.1, 3.1.3.2), encoded by peg_708.
- Menaquinol 8 + Fumarate ⇌ Succinate + Menaquinone 8 in the cytosol. fumarate reductase (EC 1.3.99.1), encoded by peg_2375 and peg_2374.
- 2-Demethylmenaquinol 8 + Fumarate ⇌ 2-Demethylmenaquinone 8 + Succinate in the cytosol. fumarate reductase (EC 1.3.99.1), encoded by peg_2375 and peg_2374.
- 2-Demethylmenaquinone 8 + H+ + NADH → NAD + 2-Demethylmenaquinol 8 in the cytosol. NADH dehydrogenase (demethylmenaquinone-8 & 0 protons) (EC 1.6.5.2, 1.6.5.3), encoded by peg_240.
- S-Adenosyl-L-methionine + 2-Demethylmenaquinone 8 → S-Adenosyl-homocysteine + H+ + Menaquinone 8 in the cytosol. S-adenosylmethione:2-demethylmenaquinone methyltransferase, encoded by peg_2602.
- S-Adenosyl-homocysteine + H+ + 5-Methyltetrahydropteroyltri-L-glutamate ⇌ S-Adenosyl-L-methionine + Tetrahydropteroyltri-L-glutamate in the cytosol. Methyltransferase (EC 2.1.1.-), encoded by peg_3166.
- 7.97067e-06 GSH + 5.0813e-06 CTP + 6.08236e-06 CDP + 7.0492e-06 AMP + 6.96864e-05 Cl- + 6.48677e-06 Riboflavin + 1.38581e-05 PPi + 40 ATP + 0.05 mRNA + 0.025 DNA + 3.75235e-05 Zn2+ + 6.73764e-06 GMP + 3.34672e-05 phosphatidylethanolamine dioctadecanoyl + 3.97235e-06 Heme + 0.000101626 Mg + 5.1784e-06 10-Formyltetrahydrofolate + 3.11497e-06 FAD + 2.71003e-05 Putrescine + 7.57461e-06 CMP + 3.68433e-06 NAD + 2.54065e-05 Sulfate + 3.87147e-05 Cu2+ + 6.09756e-05 Ca2+ + 2.68615e-06 Siroheme + 3.15338e-05 Peptidoglycan polymer (n subunits) + 6.11284e-06 S-Adenosyl-L-methionine + 1.64799e-05 Spermidine + 5.33703e-06 5-Methyltetrahydrofolate + 6.832e-06 ACP + 4.69043e-06 GTP + 0.5 Protein + 3.19244e-06 CoA + 5.53067e-06 GDP + 40 H2O + 4.3554e-05 Fe2+ + 3.47705e-05 Diisoheptadecanoylphosphatidylethanolamine + 3.29153e-06 NADP + 4.43459e-05 Mn2+ + 9.91473e-06 Pyridoxal phosphate + 6.76407e-05 Bactoprenyl diphosphate + 6.25391e-05 K+ + 3.35954e-06 Ubiquinone-8 + 5.5057e-06 Tetrahydrofolate + 4.13394e-05 Co2+ + 1.49844e-05 core oligosaccharide lipid A + 5.76602e-06 TPP + 3.47705e-05 Dianteisoheptadecanoylphosphatidylethanolamine + 4.3554e-05 fe3 → Biomass + 40 H+ + 40 ADP + 6.832e-06 apo-ACP + 40 Phosphate + 3.15338e-05 Peptidoglycan polymer (n-1 subunits) in the cytosol. Biomass, encoded by BOF.
- Undecaprenyl-diphospho-N-acetylmuramoyl--N-acetylglucosamine-L-ala-D-glu-meso-2-6-diaminopimeloyl-D-ala-D-ala + Peptidoglycan polymer (n-1 subunits) ⇌ Bactoprenyl diphosphate + Peptidoglycan polymer (n subunits) in the cytosol. Peptidoglycan subunit synthesis, encoded by peg_163 or peg_2993 or peg_1137 or peg_1803.
- Dethiobiotin + S-Adenosyl-L-methionine + S → H+ + 5'-Deoxyadenosine + BIOT + L-Methionine in the cytosol. Biotin synthase (EC 2.8.1.6), encoded by peg_2367.
- 0.5051 L-Alanine + 0.4928 L-Glutamate + 0.2097 L-Tyrosine + 0.4091 L-Serine + 0.6555 L-Leucine + 0.2801 L-Aspartate + 0.5107 L-Isoleucine + 0.7723 Glycine + 0.1028 L-Tryptophan + 0.1073 L-Cysteine + 0.3329 L-Phenylalanine + 0.3041 L-Proline + 0.1546 L-Histidine + 0.5807 L-Valine + 0.4928 L-Glutamine + 0.3526 L-Threonine + 0.2801 L-Asparagine + 0.3653 L-Arginine + 0.6114 L-Lysine + 0.2145 L-Methionine ⇌ Protein in the cytosol. Protein synthesis (B. subtilis), encoded by peg_1561 or peg_3027 or peg_3665 or peg_3028 or peg_3666 or peg_3022 or peg_1563 or peg_3100 or peg_3023 or peg_3020 or peg_1084 or peg_2490 or peg_958 or peg_2567 or peg_3216 or peg_3018 or peg_3019 or peg_1231 or peg_3014 or peg_3015 or peg_3016 or peg_3259 or peg_3017 or peg_2489 or peg_2885 or peg_3010 or peg_3011 or peg_3012 or peg_2640 or peg_3013 or peg_616 or peg_2999 or peg_2712 or peg_2998 or peg_1500 or peg_2996 or peg_3007 or peg_1704 or peg_3008 or peg_3009 or peg_3003 or peg_3004 or peg_1460 or peg_25 or peg_464 or peg_3005 or peg_102 or peg_3006 or peg_3000 or peg_108 or peg_704 or peg_1380 or peg_3081 or peg_2905 or peg_1379 or peg_2904 or peg_3238 or peg_2903 or peg_3432 or peg_111 or peg_1493 or peg_2582 or peg_431 or peg_432 or peg_3033 or peg_2339 or peg_3029 or peg_3502 or peg_3667 or peg_3668 or peg_1768.
- H2O + H+ + met-L-ala-L ⇌ L-Alanine + L-Methionine in the cytosol. aminopeptidase, encoded by peg_2265 or peg_3001.
- H2O + ala-L-glu-L ⇌ L-Alanine + L-Glutamate in the cytosol. aminopeptidase, encoded by peg_2265 or peg_3001.
- 4-Hydroxy-L-glutamate + 2-Oxoglutarate ⇌ L-Glutamate + 4-Hydroxy-2-oxoglutarate in the cytosol. 4-Hydroxy-L-glutamate:2-oxoglutarate aminotransferase (EC 2.6.1.23), encoded by peg_728 or peg_746.
- 10-Formyltetrahydrofolate + L-Glutamate + ATP → H+ + ADP + 10-Formyl-THF-L-glutamate + Phosphate in the cytosol. 10-Formyltetrahydrofolate:L-glutamate ligase (ADP-forming) (EC 6.3.2.12, 6.3.2.17), encoded by peg_1466.
- H2O + gly-glu-L ⇌ L-Glutamate + Glycine in the cytosol. aminopeptidase, encoded by peg_2265 or peg_3001.
- H2O + L-alanylglycine ⇌ L-Alanine + Glycine in the cytosol. aminopeptidase (EC 3.4.13.18), encoded by peg_2265 or peg_3001.
- H2O + gly-asn-L ⇌ L-Asparagine + Glycine in the cytosol. aminopeptidase, encoded by peg_2265 or peg_3001.
- H2O + Gly-Gln ⇌ L-Glutamine + Glycine in the cytosol. aminopeptidase (EC 3.4.13.18), encoded by peg_2265 or peg_3001.
- H2O + Gly-Leu ⇌ L-Leucine + Glycine in the cytosol. Gly-Leu aminopeptidase (EC 3.4.11.2), encoded by peg_2265 or peg_3001.
- H2O + Gly-Phe ⇌ L-Phenylalanine + Glycine in the cytosol. Gly-Phe aminopeptidase (EC 3.4.11.2), encoded by peg_2265 or peg_3001.
- H2O + Gly-Tyr ⇌ L-Tyrosine + Glycine in the cytosol. Gly-Try aminopeptidase (EC 3.4.11.2), encoded by peg_2265 or peg_3001.
- H2O + Gly-Cys ⇌ L-Cysteine + Glycine in the cytosol. Gly-Cys aminopeptidase (EC 3.4.11.2), encoded by peg_2265 or peg_3001.
- H2O + gly-asp-L ⇌ L-Aspartate + Glycine in the cytosol. aminopeptidase (EC 3.4.13.18), encoded by peg_2265 or peg_3001.
- H2O + Gly-Met ⇌ Glycine + L-Methionine in the cytosol. aminopeptidase (EC 3.4.13.18), encoded by peg_2265 or peg_3001.
- H2O + ala-L-asp-L ⇌ L-Alanine + L-Aspartate in the cytosol. aminopeptidase (EC 3.4.13.18), encoded by peg_2265 or peg_3001.
- H2O + Ala-His ⇌ L-Alanine + L-Histidine in the cytosol. aminopeptidase (EC 3.4.13.18), encoded by peg_2265 or peg_3001.
- H2O + Ala-Leu ⇌ L-Alanine + L-Leucine in the cytosol. aminopeptidase (EC 3.4.13.18), encoded by peg_2265 or peg_3001.
- H2O + ala-L-Thr-L ⇌ L-Alanine + L-Threonine in the cytosol. aminopeptidase, encoded by peg_2265 or peg_3001.
- H2O + Ala-Gln ⇌ L-Alanine + L-Glutamine in the cytosol. aminopeptidase (EC 3.4.13.18), encoded by peg_2265 or peg_3001.
- L-Cysteine + 1-deoxy-D-xylulose5-phosphate + ATP + L-Tyrosine → H2O + L-Alanine + 4-Hydroxy-benzylalcohol + AMP + PPi + 4-Methyl-5--2-phosphoethyl-thiazole + CO2 in the cytosol. thiazole phosphate synthesis, encoded by peg_3321 or peg_228 or peg_1732 or peg_2528 or peg_931.
- O-Acetyl-L-serine + H2S2O3 + trdrd ⇌ L-Cysteine + trdox + Acetate + Sulfite in the cytosol. cysteine synthase (Thiosulfate) (EC 2.5.1.47, 2.5.1.49), encoded by peg_650.
- 3 H2O + 3 Oxidizedferredoxin + H2S ⇌ 3 Reducedferredoxin + Sulfite + 7 H+ in the cytosol. Hydrogen-sulfide:ferredoxin oxidoreductase (EC 1.8.7.1), encoded by peg_2531.
- O2 + L-Phenylalanine + Tetrahydrobiopterin → L-Tyrosine + 4a-Hydroxytetrahydrobiopterin in the cytosol. L-phenylalanine,tetrahydrobiopterin:oxygen (EC 1.14.16.1), encoded by peg_2891.
- H+ + NADH + Menaquinone 8 → NAD + Menaquinol 8 in the cytosol. NADH dehydrogenase (menaquinone-8 & 0 protons) (EC 1.6.5.3), encoded by peg_240.
- S-Dihydroorotate + Menaquinone 8 → Orotate + Menaquinol 8 in the cytosol. dihydroorotic acid (menaquinone-8) (EC 1.3.3.1), encoded by peg_2593.
- Octadecanoyl-ACP + Glycerol-3-phosphate → ACP + 1-octadecanoyl-sn-glycerol 3-phosphate in the cytosol. glycerol-3-phosphate acyltransferase (C18:0) (EC 2.3.1.15), encoded by peg_3123 and peg_1544.
- ACP + 2-Methylbutyryl-CoA ⇌ 2-methylbutyryl-ACP + CoA in the cytosol. 2-methylbutanoyl-CoA:[acyl-carrier-protein] transferase (EC 2.3.1.0), encoded by peg_2370.
- Malonyl-acyl-carrierprotein- + H+ + 2-methylbutyryl-ACP → CO2 + ACP + 4-methyl-3-oxo-hexanoyl-ACP in the cytosol. 4-methyl-3-oxo-hexanoyl-ACP:malonyl-[acyl-carrier-protein] C-acyltransferase (decarboxylating) (EC 2.3.1.0), encoded by peg_2033 or peg_366 or peg_1543 or peg_1331 or peg_1811 or peg_2746 or peg_1507 or peg_2030.
- Isovaleryl-CoA + ACP ⇌ isovaleryl-ACP + CoA in the cytosol. 3-methylbutanoyl-CoA:[acyl-carrier-protein] transferase (EC 2.3.1.0), encoded by peg_2370.
- Malonyl-acyl-carrierprotein- + H+ + isovaleryl-ACP → 5-methyl-3-oxo-hexanoyl-ACP + CO2 + ACP in the cytosol. 3-methylbutanoyl-ACP:malonyl-[acyl-carrier-protein] C-acyltransferase (decarboxylating) (EC 2.3.1.0), encoded by peg_2033 or peg_366 or peg_1543 or peg_1331 or peg_1811 or peg_2746 or peg_1507 or peg_2030.
- 14-methyl-hexa-decanoyl-ACP + CoA ⇌ fa12coa + ACP in the cytosol. 14-methyl-hexa-decanoyl-ACP:[acyl-carrier-protein] transferase (EC 2.3.1.0), encoded by peg_2370.
- fa12coa + 1-anteisoheptadecanoyl-sn-glycerol 3-phosphate → 1,2-dianteisoheptadecanoyl-sn-glycerol 3-phosphate + CoA in the cytosol. anteisoheptadecanoyl-1-acylglycerol-3-phosphate O-acyltransferase (EC 2.3.1.51), encoded by peg_2583 or peg_2711.
- CTP + 1,2-dianteisoheptadecanoyl-sn-glycerol 3-phosphate ⇌ PPi + CDP-1,2-dianteisoheptadecanoylglycerol in the cytosol. anteisoheptadecanoyl-phosphatidate cytidylyltransferase (EC 2.7.7.41), encoded by peg_342.
- CDP-1,2-dianteisoheptadecanoylglycerol + L-Serine → Dianteisoheptadecanoylphosphatidylserine + CMP + H+ in the cytosol. anteisoheptadecanoyl-CDPdiacylglycerol-serine O-phosphatidyltransferase (EC 2.7.8.8), encoded by peg_3089.
- Dianteisoheptadecanoylphosphatidylserine + 2 H+ ⇌ CO2 + Dianteisoheptadecanoylphosphatidylethanolamine in the cytosol. anteisoheptadecanoyl-phosphatidylserine decarboxylase (EC 4.1.1.65), encoded by peg_341.
- 1,2-Dianteisoheptadecanoyl-sn-glycerol + ATP ⇌ ADP + 1,2-dianteisoheptadecanoyl-sn-glycerol 3-phosphate in the cytosol. anteisoheptadecanoyl-Diacylglycerol kinase (EC 2.7.1.107), encoded by peg_2480.
- fa12coa + Glycerol-3-phosphate → 1-anteisoheptadecanoyl-sn-glycerol 3-phosphate + CoA in the cytosol. anteisoheptadecanoyl-glycerol-3-phosphate O-acyltransferase (EC 2.3.1.15), encoded by peg_3123 and peg_1544.
- 13-methyl-tetra-decanoyl-ACP + CoA ⇌ fa3coa + ACP in the cytosol. 13-methyl-tetra-decanoyl-ACP:[acyl-carrier-protein] transferase (EC 2.3.1.0), encoded by peg_2370.
- fa3coa + 1-isopentadecanoyl-sn-glycerol 3-phosphate → 1,2-diisopentadecanoyl-sn-glycerol 3-phosphate + CoA in the cytosol. isopentadecanoyl-1-acylglycerol-3-phosphate O-acyltransferase (EC 2.3.1.51), encoded by peg_2583 or peg_2711.
- CTP + 1,2-diisopentadecanoyl-sn-glycerol 3-phosphate ⇌ PPi + CDP-1,2-diisopentadecanoylglycerol in the cytosol. isopentadecanoyl-phosphatidate cytidylyltransferase (EC 2.7.7.41), encoded by peg_342.
- CDP-1,2-diisopentadecanoylglycerol + L-Serine → CMP + H+ + Diisopentadecanoylphosphatidylserine in the cytosol. isopentadecanoyl-CDPdiacylglycerol-serine O-phosphatidyltransferase (EC 2.7.8.8), encoded by peg_3089.
- 2 H+ + Diisopentadecanoylphosphatidylserine ⇌ CO2 + Diisopentadecanoylphosphatidylethanolamine in the cytosol. isopentadecanoyl-phosphatidylserine decarboxylase (EC 4.1.1.65), encoded by peg_341.
- ATP + 1,2-Diisopentadecanoyl-sn-glycerol ⇌ 1,2-diisopentadecanoyl-sn-glycerol 3-phosphate + ADP in the cytosol. isopentadecanoyl-Diacylglycerol kinase (EC 2.7.1.107), encoded by peg_2480.
- fa3coa + Glycerol-3-phosphate → 1-isopentadecanoyl-sn-glycerol 3-phosphate + CoA in the cytosol. isopentadecanoyl-glycerol-3-phosphate O-acyltransferase (EC 2.3.1.15), encoded by peg_3123 and peg_1544.
- 15-methyl-hexa-decanoyl-ACP + CoA ⇌ fa11coa + ACP in the cytosol. 15-methyl-hexa-decanoyl-ACP:[acyl-carrier-protein] transferase (EC 2.3.1.0), encoded by peg_2370.
- fa11coa + 1-isoheptadecanoyl-sn-glycerol 3-phosphate → CoA + 1,2-diisoheptadecanoyl-sn-glycerol 3-phosphate in the cytosol. isoheptadecanoyl-1-acylglycerol-3-phosphate O-acyltransferase (EC 2.3.1.51), encoded by peg_2583 or peg_2711.
- CTP + 1,2-diisoheptadecanoyl-sn-glycerol 3-phosphate ⇌ CDP-1,2-diisoheptadecanoylglycerol + PPi in the cytosol. isoheptadecanoyl-phosphatidate cytidylyltransferase (EC 2.7.7.41), encoded by peg_342.
- CDP-1,2-diisoheptadecanoylglycerol + L-Serine → CMP + H+ + Diisoheptadecanoylphosphatidylserine in the cytosol. isoheptadecanoyl-CDPdiacylglycerol-serine O-phosphatidyltransferase (EC 2.7.8.8), encoded by peg_3089.
- 2 H+ + Diisoheptadecanoylphosphatidylserine ⇌ Diisoheptadecanoylphosphatidylethanolamine + CO2 in the cytosol. isoheptadecanoyl-phosphatidylserine decarboxylase (EC 4.1.1.65), encoded by peg_341.
- ATP + 1,2-Diisoheptadecanoyl-sn-glycerol ⇌ ADP + 1,2-diisoheptadecanoyl-sn-glycerol 3-phosphate in the cytosol. isoheptadecanoyl-Diacylglycerol kinase (EC 2.7.1.107), encoded by peg_2480.
- Glycerol-3-phosphate + fa11coa → 1-isoheptadecanoyl-sn-glycerol 3-phosphate + CoA in the cytosol. isoheptadecanoyl-glycerol-3-phosphate O-acyltransferase (EC 2.3.1.15), encoded by peg_3123 and peg_1544.
- 12-methyl-tridecanoyl-ACP + CoA ⇌ fa1coa + ACP in the cytosol. 12-methyl-tridecanoyl-ACP:[acyl-carrier-protein] transferase (EC 2.3.1.0), encoded by peg_2370.
- fa1coa + 1-isotetradecanoyl-sn-glycerol 3-phosphate → 1,2-diisotetradecanoyl-sn-glycerol 3-phosphate + CoA in the cytosol. isotetradecanoyl-1-acylglycerol-3-phosphate O-acyltransferase (EC 2.3.1.51), encoded by peg_2583 or peg_2711.
- CTP + 1,2-diisotetradecanoyl-sn-glycerol 3-phosphate ⇌ CDP-1,2-diisotetradecanoylglycerol + PPi in the cytosol. isotetradecanoyl-phosphatidate cytidylyltransferase (EC 2.7.7.41), encoded by peg_342.
- CDP-1,2-diisotetradecanoylglycerol + L-Serine → CMP + H+ + Diisotetradecanoylphosphatidylserine in the cytosol. isotetradecanoyl-CDPdiacylglycerol-serine O-phosphatidyltransferase (EC 2.7.8.8), encoded by peg_3089.
- 2 H+ + Diisotetradecanoylphosphatidylserine ⇌ CO2 + Diisotetradecanoylphosphatidylethanolamine in the cytosol. isotetradecanoyl-phosphatidylserine decarboxylase (EC 4.1.1.65), encoded by peg_341.
- ATP + 1,2-Diisotetradecanoyl-sn-glycerol ⇌ 1,2-diisotetradecanoyl-sn-glycerol 3-phosphate + ADP in the cytosol. isotetradecanoyl-Diacylglycerol kinase (EC 2.7.1.107), encoded by peg_2480.
- fa1coa + Glycerol-3-phosphate → 1-isotetradecanoyl-sn-glycerol 3-phosphate + CoA in the cytosol. isotetradecanoyl-glycerol-3-phosphate O-acyltransferase (EC 2.3.1.15), encoded by peg_3123 and peg_1544.
- 12-methyl-tetra-decanoyl-ACP + CoA ⇌ fa4coa + ACP in the cytosol. 12-methyl-tetra-decanoyl-ACP:[acyl-carrier-protein] transferase (EC 2.3.1.0), encoded by peg_2370.
- 1-anteisopentadecanoyl-sn-glycerol 3-phosphate + fa4coa → 1,2-dianteisopentadecanoyl-sn-glycerol 3-phosphate + CoA in the cytosol. anteisopentadecanoyl-1-acylglycerol-3-phosphate O-acyltransferase (EC 2.3.1.51), encoded by peg_2583 or peg_2711.
- CTP + 1,2-dianteisopentadecanoyl-sn-glycerol 3-phosphate ⇌ PPi + CDP-1,2-dianteisopentadecanoylglycerol in the cytosol. anteisopentadecanoyl-phosphatidate cytidylyltransferase (EC 2.7.7.41), encoded by peg_342.
- L-Serine + CDP-1,2-dianteisopentadecanoylglycerol → CMP + H+ + Dianteisopentadecanoylphosphatidylserine in the cytosol. anteisopentadecanoyl-CDPdiacylglycerol-serine O-phosphatidyltransferase (EC 2.7.8.8), encoded by peg_3089.
- 2 H+ + Dianteisopentadecanoylphosphatidylserine ⇌ Dianteisopentadecanoylphosphatidylethanolamine + CO2 in the cytosol. anteisopentadecanoyl-phosphatidylserine decarboxylase (EC 4.1.1.65), encoded by peg_341.
- ATP + 1,2-Dianteisopentadecanoyl-sn-glycerol ⇌ 1,2-dianteisopentadecanoyl-sn-glycerol 3-phosphate + ADP in the cytosol. anteisopentadecanoyl-Diacylglycerol kinase (EC 2.7.1.107), encoded by peg_2480.
- Glycerol-3-phosphate + fa4coa → 1-anteisopentadecanoyl-sn-glycerol 3-phosphate + CoA in the cytosol. anteisopentadecanoyl-glycerol-3-phosphate O-acyltransferase (EC 2.3.1.15), encoded by peg_3123 and peg_1544.
- 14-methyl-pentadecanoyl-ACP + CoA ⇌ ACP + fa6coa in the cytosol. 14-methyl-pentadecanoyl-ACP:[acyl-carrier-protein] transferase (EC 2.3.1.0), encoded by peg_2370.
- Glycerol-3-phosphate + fa6coa → 1-isohexadecanoyl-sn-glycerol 3-phosphate + CoA in the cytosol. isohexadecanoyl-glycerol-3-phosphate O-acyltransferase (EC 2.3.1.15), encoded by peg_3123 and peg_1544.
- 1-isohexadecanoyl-sn-glycerol 3-phosphate + fa6coa → 1,2-diisohexadecanoyl-sn-glycerol 3-phosphate + CoA in the cytosol. isohexadecanoyl-1-acylglycerol-3-phosphate O-acyltransferase (EC 2.3.1.51), encoded by peg_2583 or peg_2711.
- CTP + 1,2-diisohexadecanoyl-sn-glycerol 3-phosphate ⇌ CDP-1,2-diisohexadecanoylglycerol + PPi in the cytosol. isohexadecanoyl-phosphatidate cytidylyltransferase (EC 2.7.7.41), encoded by peg_342.
- CDP-1,2-diisohexadecanoylglycerol + L-Serine → CMP + H+ + Diisohexadecanoylphosphatidylserine in the cytosol. isohexadecanoyl-CDPdiacylglycerol-serine O-phosphatidyltransferase (EC 2.7.8.8), encoded by peg_3089.
- 2 H+ + Diisohexadecanoylphosphatidylserine ⇌ CO2 + Diisohexadecanoylphosphatidylethanolamine in the cytosol. isohexadecanoyl-phosphatidylserine decarboxylase (EC 4.1.1.65), encoded by peg_341.
- ATP + 1,2-Diisohexadecanoyl-sn-glycerol ⇌ 1,2-diisohexadecanoyl-sn-glycerol 3-phosphate + ADP in the cytosol. isohexadecanoyl-Diacylglycerol kinase (EC 2.7.1.107), encoded by peg_2480.
- Myristoyl-ACP + CoA ⇌ Myristoyl-CoA + ACP in the cytosol. tetradecanoyl-ACP:[acyl-carrier-protein] transferase, encoded by peg_2370.
- 1-tetradecanoyl-sn-glycerol 3-phosphate + Myristoyl-CoA → 1,2-ditetradecanoyl-sn-glycerol 3-phosphate + CoA in the cytosol. myristoyl-1-acylglycerol-3-phosphate O-acyltransferase (EC 2.3.1.51), encoded by peg_2583 or peg_2711.
- H2O + 1,2-ditetradecanoyl-sn-glycerol 3-phosphate ⇌ 2-tetradecanoyl-sn-glycerol 3-phosphate + H+ + Myristic acid in the cytosol. Phospholipase A1 (phosphatidate, n-C14:0) (periplasm) (EC 3.1.1.32), encoded by peg_732.
- H2O + phosphatidylethanolamine ditetradecanoyl ⇌ 2-Acyl-sn-glycero-3-phosphoethanolamine tetradecanoyl + H+ + Myristic acid in the cytosol. Phospholipase A1 (phosphatidylethanolamine, n-C14:0) (periplasm) (EC 3.1.1.32), encoded by peg_732.
- H2O + 1,2-ditetradecanoyl-sn-glycerol 3-phosphate ⇌ 1-tetradecanoyl-sn-glycerol 3-phosphate + H+ + Myristic acid in the cytosol. Phospholipase A2 (phosphatidate, n-C14:0) (periplasm) (EC 3.1.1.4), encoded by peg_732.
- H2O + phosphatidylethanolamine ditetradecanoyl ⇌ H+ + Myristic acid + 1-Acyl-sn-glycero-3-phosphoethanolamine tetradecanoyl in the cytosol. Phospholipase A2 (phosphatidylethanolamine, n-C14:0) (periplasm) (EC 3.1.1.4), encoded by peg_732.
- H2O + Phosphatidylglycerol ditetradecanoyl ⇌ 2-Acyl-sn-glycero-3-phosphoglycerol tetradecanoyl + H+ + Myristic acid in the cytosol. Phospholipase A1 (phosphatidylglycerol, n-C14:0) (periplasm) (EC 3.1.1.32), encoded by peg_732.
- H2O + Phosphatidylglycerol ditetradecanoyl ⇌ H+ + Myristic acid + 1-Acyl-sn-glycero-3-phosphoglycerol tetradecanoyl in the cytosol. Phospholipase A2 (phosphatidylglycerol, n-C14:0) (periplasm) (EC 3.1.1.4), encoded by peg_732.
- 1-tetradecanoyl-sn-glycerol 3-phosphate + Myristoyl-ACP → 1,2-ditetradecanoyl-sn-glycerol 3-phosphate + ACP in the cytosol. 1-tetradecanoyl-sn-glycerol 3-phosphate O-acyltransferase (n-C14:0) (EC 2.3.1.51), encoded by peg_2583 or peg_2711.
- Octodecanoyl-ACP + CoA ⇌ strcoa + ACP in the cytosol. stearyl-ACP:[acyl-carrier-protein] transferase (EC 2.3.1.3), encoded by peg_2370.
- strcoa + 1-octadecanoyl-sn-glycerol 3-phosphate → 1,2-dioctadecanoyl-sn-glycerol 3-phosphate + CoA in the cytosol. stearoyl-1-acylglycerol-3-phosphate O-acyltransferase (EC 2.3.1.51), encoded by peg_2583 or peg_2711.
- H2O + 1,2-dioctadecanoyl-sn-glycerol 3-phosphate ⇌ H+ + ocdca + 2-octadecanoyl-sn-glycerol 3-phosphate in the cytosol. Phospholipase A1 (phosphatidate, n-C18:0) (periplasm) (EC 3.1.1.32), encoded by peg_732.
- H2O + 1,2-dioctadecanoyl-sn-glycerol 3-phosphate ⇌ H+ + ocdca + 1-octadecanoyl-sn-glycerol 3-phosphate in the cytosol. Phospholipase A2 (phosphatidate, n-C18:0) (periplasm) (EC 3.1.1.4), encoded by peg_732.
- H2O + phosphatidylethanolamine dioctadecanoyl ⇌ 2-Acyl-sn-glycero-3-phosphoethanolamine (n-C18:0) + H+ + ocdca in the cytosol. Phospholipase A1 (phosphatidylethanolamine, n-C18:0) (periplasm) (EC 3.1.1.32), encoded by peg_732.
- H2O + Phosphatidylglycerol dioctadecanoyl ⇌ 2-Acyl-sn-glycero-3-phosphoglycerol octadecanoyl + H+ + ocdca in the cytosol. Phospholipase A1 (phosphatidylglycerol, n-C18:0) (periplasm) (EC 3.1.1.32), encoded by peg_732.
- H2O + phosphatidylethanolamine dioctadecanoyl ⇌ 3 H+ + ocdca + L-2-Lysophosphatidylethanolamine in the cytosol. Phospholipase A2 (phosphatidylethanolamine, n-C18:0) (periplasm) (EC 3.1.1.4), encoded by peg_732.
- H2O + Phosphatidylglycerol dioctadecanoyl ⇌ 1-Acyl-sn-glycero-3-phosphoglycerol octadecanoyl + H+ + ocdca in the cytosol. Phospholipase A2 (phosphatidylglycerol, n-C18:0) (periplasm) (EC 3.1.1.4), encoded by peg_732.
- H2O + Phosphatidylglycerol dioctadecanoyl ⇌ 1-Acyl-sn-glycero-3-phosphoglycerol octadecanoyl + ocdca_C18H35O2 + H+ in the cytosol. Phospholipase A2 (phosphatidylglycerol, n-C18:0) (periplasm), encoded by peg_732.
- H2O + phosphatidylethanolamine dioctadecanoyl ⇌ ocdca_C18H35O2 + 3 H+ + L-2-Lysophosphatidylethanolamine in the cytosol. Phospholipase A2 (phosphatidylethanolamine, n-C18:0) (periplasm), encoded by peg_732.
- H2O + 1,2-dioctadecanoyl-sn-glycerol 3-phosphate ⇌ ocdca_C18H35O2 + H+ + 1-octadecanoyl-sn-glycerol 3-phosphate in the cytosol. Phospholipase A2 (phosphatidate, n-C18:0) (periplasm), encoded by peg_732.
- H2O + Phosphatidylglycerol dioctadecanoyl ⇌ 2-Acyl-sn-glycero-3-phosphoglycerol octadecanoyl + ocdca_C18H35O2 + H+ in the cytosol. Phospholipase A1 (phosphatidylglycerol, n-C18:0) (periplasm), encoded by peg_732.
- H2O + phosphatidylethanolamine dioctadecanoyl ⇌ 2-Acyl-sn-glycero-3-phosphoethanolamine (n-C18:0) + ocdca_C18H35O2 + H+ in the cytosol. Phospholipase A1 (phosphatidylethanolamine, n-C18:0) (periplasm), encoded by peg_732.
- H2O + 1,2-dioctadecanoyl-sn-glycerol 3-phosphate ⇌ ocdca_C18H35O2 + H+ + 2-octadecanoyl-sn-glycerol 3-phosphate in the cytosol. Phospholipase A1 (phosphatidate, n-C18:0) (periplasm), encoded by peg_732.
- Octadecanoyl-ACP + 1-octadecanoyl-sn-glycerol 3-phosphate → 1,2-dioctadecanoyl-sn-glycerol 3-phosphate + ACP in the cytosol. 1-octadecanoyl-sn-glycerol 3-phosphate O-acyltransferase (n-C18:0) (EC 2.3.1.51), encoded by peg_2583 or peg_2711.
- ACP + Isobutyryl-CoA ⇌ isobutyryl-ACP + CoA in the cytosol. 2-methylpropionyl-CoA:[acyl-carrier-protein] transferase (EC 2.3.1.0), encoded by peg_2370.
- Malonyl-acyl-carrierprotein- + isobutyryl-ACP + H+ → 4-methyl-3-oxo-pentanoyl-ACP + CO2 + ACP in the cytosol. 2-methylpropionyl-ACP:malonyl-[acyl-carrier-protein] C-acyltransferase (decarboxylating) (EC 2.3.1.0), encoded by peg_2033 or peg_366 or peg_1543 or peg_1331 or peg_1811 or peg_2746 or peg_1507 or peg_2030.
- 4-methyl-3-oxo-pentanoyl-ACP + H+ + NADPH ⇌ NADP + 4-methyl-3-hydroxy-pentanoyl-ACP in the cytosol. 4-methyl-3-oxo-pentanoyl-ACP:NADP+ oxidoreductase (EC 1.1.1.0), encoded by peg_1043 or peg_2032 or peg_365 or peg_2038 or peg_2029 or peg_314.
- 4-methyl-3-hydroxy-pentanoyl-ACP ⇌ H2O + 4-methyl-trans-pent-2-enoyl-ACP in the cytosol. 4-methyl-3-hydroxy-pentanoyl-ACP hydro-lyase (EC 4.2.1.0), encoded by peg_992 or peg_925.
- H+ + 4-methyl-trans-pent-2-enoyl-ACP + NADH → NAD + 4-methyl-pentanoyl-ACP in the cytosol. 4-methyl-trans-pent-2-enoyl-ACP:NAD+ oxidoreductase (A-specific) (EC 1.3.1.0), encoded by peg_1048 or peg_2877.
- Malonyl-acyl-carrierprotein- + H+ + 4-methyl-pentanoyl-ACP → 6-methyl-3-oxo-heptanoyl-ACP + CO2 + ACP in the cytosol. 4-methyl-pentanoyl-ACP:malonyl-[acyl-carrier-protein] C-acyltransferase (decarboxylating) (EC 2.3.1.0), encoded by peg_2033 or peg_366 or peg_1543 or peg_1331 or peg_1811 or peg_2746 or peg_1507 or peg_2030.
- 6-methyl-3-oxo-heptanoyl-ACP + H+ + NADPH ⇌ NADP + 6-methyl-3-hydroxy-heptanoyl-ACP in the cytosol. 6-methyl-3-oxo-heptanoyl-ACP:NADP+ oxidoreductase (EC 1.1.1.0), encoded by peg_1043 or peg_2032 or peg_365 or peg_2038 or peg_2029 or peg_314.
- 6-methyl-3-hydroxy-heptanoyl-ACP ⇌ 6-methyl-trans-hept-2-enoyl-ACP + H2O in the cytosol. 6-methyl-3-hydroxy-heptanoyl-ACP hydro-lyase (EC 4.2.1.0), encoded by peg_992 or peg_925.
- 6-methyl-trans-hept-2-enoyl-ACP + H+ + NADH → NAD + 6-methyl-heptanoyl-ACP in the cytosol. 6-methyl-trans-hept-2-enoyl-ACP:NAD+ oxidoreductase (A-specific) (EC 1.3.1.0), encoded by peg_1048 or peg_2877.
- Malonyl-acyl-carrierprotein- + H+ + 6-methyl-heptanoyl-ACP → CO2 + ACP + 8-methyl-3-oxo-nonanoyl-ACP in the cytosol. 6-methyl-heptanoyl-ACP:malonyl-[acyl-carrier-protein] C-acyltransferase (decarboxylating) (EC 2.3.1.0), encoded by peg_2033 or peg_366 or peg_1543 or peg_1331 or peg_1811 or peg_2746 or peg_1507 or peg_2030.
- H+ + NADPH + 8-methyl-3-oxo-nonanoyl-ACP ⇌ NADP + 8-methyl-3-hydroxy-nonanoyl-ACP in the cytosol. 8-methyl-3-oxo-nonanoyl-ACP:NADP+ oxidoreductase (EC 1.1.1.0), encoded by peg_1043 or peg_2032 or peg_365 or peg_2038 or peg_2029 or peg_314.
- 8-methyl-3-hydroxy-nonanoyl-ACP ⇌ H2O + 8-methyl-trans-non-2-enoyl-ACP in the cytosol. 8-methyl-3-hydroxy-nonanoyl-ACP hydro-lyase (EC 4.2.1.0), encoded by peg_992 or peg_925.
- H+ + 8-methyl-trans-non-2-enoyl-ACP + NADH → 8-methyl-nonanoyl-ACP + NAD in the cytosol. 8-methyl-trans-non-2-enoyl-ACP:NAD+ oxidoreductase (A-specific) (EC 1.3.1.0), encoded by peg_1048 or peg_2877.
- Malonyl-acyl-carrierprotein- + 8-methyl-nonanoyl-ACP + H+ → 10-methyl-3-oxo-undecanoyl-ACP + CO2 + ACP in the cytosol. 8-methyl-nonanoyl-ACP:malonyl-[acyl-carrier-protein] C-acyltransferase (decarboxylating) (EC 2.3.1.0), encoded by peg_2033 or peg_366 or peg_1543 or peg_1331 or peg_1811 or peg_2746 or peg_1507 or peg_2030.
- 10-methyl-3-oxo-undecanoyl-ACP + H+ + NADPH ⇌ NADP + 10-methyl-3-hydroxy-undecanoyl-ACP in the cytosol. 10-methyl-3-oxo-undecanoyl-ACP:NADP+ oxidoreductase (EC 1.1.1.0), encoded by peg_1043 or peg_2032 or peg_365 or peg_2038 or peg_2029 or peg_314.
- 10-methyl-3-hydroxy-undecanoyl-ACP ⇌ H2O + 10-methyl-trans-undec-2-enoyl-ACP in the cytosol. 10-methyl-3-hydroxy-undecanoyl-ACP hydro-lyase (EC 4.2.1.0), encoded by peg_992 or peg_925.
- H+ + 10-methyl-trans-undec-2-enoyl-ACP + NADH → 10-methyl-undecanoyl-ACP + NAD in the cytosol. 10-methyl-trans-undec-2-enoyl-ACP:NAD+ oxidoreductase (A-specific) (EC 1.3.1.0), encoded by peg_1048 or peg_2877.
- 10-methyl-undecanoyl-ACP + Malonyl-acyl-carrierprotein- + H+ → CO2 + ACP + 12-methyl-3-oxo-tridecanoyl-ACP in the cytosol. 10-methyl-undecanoyl-ACP:malonyl-[acyl-carrier-protein] C-acyltransferase (decarboxylating) (EC 2.3.1.0), encoded by peg_2033 or peg_366 or peg_1543 or peg_1331 or peg_1811 or peg_2746 or peg_1507 or peg_2030.
- H+ + NADPH + 12-methyl-3-oxo-tridecanoyl-ACP ⇌ NADP + 12-methyl-3-hydroxy-tridecanoyl-ACP in the cytosol. 12-methyl-3-oxo-tridecanoyl-ACP:NADP+ oxidoreductase (EC 1.1.1.0), encoded by peg_1043 or peg_2032 or peg_365 or peg_2038 or peg_2029 or peg_314.
- 12-methyl-3-hydroxy-tridecanoyl-ACP ⇌ H2O + 12-methyl-trans-tridec-2-enoyl-ACP in the cytosol. 12-methyl-3-hydroxy-tridecanoyl-ACP hydro-lyase (EC 4.2.1.0), encoded by peg_992 or peg_925.
- 12-methyl-trans-tridec-2-enoyl-ACP + H+ + NADH → NAD + 12-methyl-tridecanoyl-ACP in the cytosol. 12-methyl-trans-tridec-2-enoyl-ACP:NAD+ oxidoreductase (A-specific) (EC 1.3.1.0), encoded by peg_1048 or peg_2877.
- Malonyl-acyl-carrierprotein- + H+ + 12-methyl-tridecanoyl-ACP → CO2 + 14-methyl-3-oxo-pentadecanoyl-ACP + ACP in the cytosol. 12-methyl-tridecanoyl-ACP:malonyl-[acyl-carrier-protein] C-acyltransferase (decarboxylating) (EC 2.3.1.0), encoded by peg_2033 or peg_366 or peg_1543 or peg_1331 or peg_1811 or peg_2746 or peg_1507 or peg_2030.
- H+ + 14-methyl-3-oxo-pentadecanoyl-ACP + NADPH ⇌ NADP + 14-methyl-3-hydroxy-pentadecanoyl-ACP in the cytosol. 14-methyl-3-oxo-pentadecanoyl-ACP:NADP+ oxidoreductase (EC 1.1.1.0), encoded by peg_1043 or peg_2032 or peg_365 or peg_2038 or peg_2029 or peg_314.
- 14-methyl-3-hydroxy-pentadecanoyl-ACP ⇌ H2O + 14-methyl-trans-pentadec-2-enoyl-ACP in the cytosol. 14-methyl-3-hydroxy-pentadecanoyl-ACP hydro-lyase (EC 4.2.1.0), encoded by peg_992 or peg_925.
- H+ + 14-methyl-trans-pentadec-2-enoyl-ACP + NADH → NAD + 14-methyl-pentadecanoyl-ACP in the cytosol. 14-methyl-trans-pentadec-2-enoyl-ACP:NAD+ oxidoreductase (A-specific) (EC 1.3.1.0), encoded by peg_1048 or peg_2877.
- 1,2-Diacyl-sn-glycerol dioctadecanoyl + ATP ⇌ 1,2-dioctadecanoyl-sn-glycerol 3-phosphate + ADP in the cytosol. diacylglycerol kinase (n-C18:0) (EC 2.7.1.107), encoded by peg_2480.
- CTP + 1,2-dioctadecanoyl-sn-glycerol 3-phosphate ⇌ PPi + CDP-1,2-dioctadecanoylglycerol in the cytosol. CDP-diacylglycerol synthetase (n-C18:0) (EC 2.7.7.41), encoded by peg_342.
- CDP-1,2-dioctadecanoylglycerol + L-Serine → phosphatidylserine dioctadecanoyl + CMP + H+ in the cytosol. Phosphatidylserine syntase (n-C18:0) (EC 2.7.8.8), encoded by peg_3089.
- phosphatidylserine dioctadecanoyl + 2 H+ ⇌ CO2 + phosphatidylethanolamine dioctadecanoyl in the cytosol. Phosphatidylserine decarboxylase (n-C18:0) (EC 4.1.1.65), encoded by peg_341.
- H2O + phosphatidylethanolamine dioctadec-11-enoyl ⇌ H+ + octadecenoate + L-2-Lysophosphatidylethanolamine in the cytosol. Phospholipase A2 (phosphatidylethanolamine, n-C18:1) (periplasm) (EC 3.1.1.4), encoded by peg_732.
- H2O + 1,2-dioctadec-11-enoyl-sn-glycerol 3-phosphate ⇌ 2-octadec-11-enoyl-sn-glycerol 3-phosphate + H+ + octadecenoate in the cytosol. Phospholipase A1 (phosphatidate, n-C18:1) (periplasm) (EC 3.1.1.32), encoded by peg_732.
- H2O + 1,2-dioctadec-11-enoyl-sn-glycerol 3-phosphate ⇌ 1-octadec-11-enoyl-sn-glycerol 3-phosphate + H+ + octadecenoate in the cytosol. Phospholipase A2 (phosphatidate, n-C18:1) (periplasm) (EC 3.1.1.4), encoded by peg_732.
- H2O + phosphatidylethanolamine dioctadec-11-enoyl ⇌ H+ + octadecenoate + 2-Acyl-sn-glycero-3-phosphoethanolamine octadec-11-enoyl in the cytosol. Phospholipase A1 (phosphatidylethanolamine, n-C18:1) (periplasm) (EC 3.1.1.32), encoded by peg_732.
- H2O + Phosphatidylglycerol dioctadec-11-enoyl ⇌ H+ + octadecenoate + 2-Acyl-sn-glycero-3-phosphoglycerol octadec-11-enoyl in the cytosol. Phospholipase A1 (phosphatidylglycerol, n-C18:1) (periplasm) (EC 3.1.1.32), encoded by peg_732.
- H2O + Phosphatidylglycerol dioctadec-11-enoyl ⇌ H+ + octadecenoate + 1-Acyl-sn-glycero-3-phosphoglycerol octadec-11-enoyl in the cytosol. Phospholipase A2 (phosphatidylglycerol, n-C18:1) (periplasm) (EC 3.1.1.4), encoded by peg_732.
- ATP + H+ + octadecenoate + CoA → Octadecenoyl-CoA + AMP + PPi in the cytosol. fatty-acid--CoA ligase (octadecenoate), encoded by peg_3423.
- 1-octadec-11-enoyl-sn-glycerol 3-phosphate + Octadecenoyl-ACP → ACP + 1,2-dioctadec-11-enoyl-sn-glycerol 3-phosphate in the cytosol. 1-octadec-7-enoyl-sn-glycerol 3-phosphate O-acyltransferase (n-C18:1) (EC 2.3.1.51), encoded by peg_2583 or peg_2711.
- CTP + 1,2-dioctadec-11-enoyl-sn-glycerol 3-phosphate ⇌ PPi + CDP-1,2-dioctadec-11-enoylglycerol in the cytosol. CDP-diacylglycerol synthetase (n-C18:1) (EC 2.7.7.41), encoded by peg_342.
- L-Serine + CDP-1,2-dioctadec-11-enoylglycerol → CMP + H+ + phosphatidylserine dioctadec-11-enoyl in the cytosol. Phosphatidylserine syntase (n-C18:1) (EC 2.7.8.8), encoded by peg_3089.
- 2 H+ + phosphatidylserine dioctadec-11-enoyl ⇌ phosphatidylethanolamine dioctadec-11-enoyl + CO2 in the cytosol. Phosphatidylserine decarboxylase (n-C18:1) (EC 4.1.1.65), encoded by peg_341.
- ATP + 1,2-Diacyl-sn-glycerol dioctadec-11-enoyl ⇌ ADP + 1,2-dioctadec-11-enoyl-sn-glycerol 3-phosphate in the cytosol. diacylglycerol kinase (n-C18:1) (EC 2.7.1.107), encoded by peg_2480.
- ATP + 1,2-Diacyl-sn-glycerol ditetradecanoyl ⇌ ADP + 1,2-ditetradecanoyl-sn-glycerol 3-phosphate in the cytosol. diacylglycerol kinase (n-C14:0) (EC 2.7.1.107), encoded by peg_2480.
- CTP + 1,2-ditetradecanoyl-sn-glycerol 3-phosphate ⇌ PPi + CDP-1,2-ditetradecanoylglycerol in the cytosol. CDP-diacylglycerol synthetase (n-C14:0) (EC 2.7.7.41), encoded by peg_342.
- CDP-1,2-ditetradecanoylglycerol + L-Serine → phosphatidylserine ditetradecanoyl + CMP + H+ in the cytosol. Phosphatidylserine syntase (n-C14:0) (EC 2.7.8.8), encoded by peg_3089.
- phosphatidylserine ditetradecanoyl + 2 H+ ⇌ CO2 + phosphatidylethanolamine ditetradecanoyl in the cytosol. Phosphatidylserine decarboxylase (n-C14:0) (EC 4.1.1.65), encoded by peg_341.
- Myristoyl-CoA + Glycerol-3-phosphate → 1-tetradecanoyl-sn-glycerol 3-phosphate + CoA in the cytosol. myristoyl-glycerol-3-phosphate O-acyltransferase (EC 2.3.1.15), encoded by peg_3123 and peg_1544.
- 5-methyl-3-oxo-hexanoyl-ACP + H+ + NADPH ⇌ NADP + 5-methyl-3-hydroxy-hexanoyl-ACP in the cytosol. 5-methyl-3-oxo-hexanoyl-ACP:NADP+ oxidoreductase (EC 1.1.1.0), encoded by peg_1043 or peg_2032 or peg_365 or peg_2038 or peg_2029 or peg_314.
- 5-methyl-3-hydroxy-hexanoyl-ACP ⇌ H2O + 5-methyl-trans-hex-2-enoyl-ACP in the cytosol. 5-methyl-3-hydroxy-hexanoyl-ACP hydro-lyase (EC 4.2.1.0), encoded by peg_992 or peg_925.
- 5-methyl-trans-hex-2-enoyl-ACP + H+ + NADH → NAD + 5-methyl-hexanoyl-ACP in the cytosol. 5-methyl-trans-hex-2-enoyl-ACP:NAD+ oxidoreductase (A-specific) (EC 1.3.1.0), encoded by peg_1048 or peg_2877.
- Malonyl-acyl-carrierprotein- + H+ + 5-methyl-hexanoyl-ACP → 7-methyl-3-oxo-octanoyl-ACP + CO2 + ACP in the cytosol. 5-methyl-hexanoyl-ACP:malonyl-[acyl-carrier-protein] C-acyltransferase (decarboxylating) (EC 2.3.1.0), encoded by peg_2033 or peg_366 or peg_1543 or peg_1331 or peg_1811 or peg_2746 or peg_1507 or peg_2030.
- 7-methyl-3-oxo-octanoyl-ACP + H+ + NADPH ⇌ 7-methyl-3-hydroxy-octanoyl-ACP + NADP in the cytosol. 7-methyl-3-oxo-octanoyl-ACP:NADP+ oxidoreductase (EC 1.1.1.0), encoded by peg_1043 or peg_2032 or peg_365 or peg_2038 or peg_2029 or peg_314.
- 7-methyl-3-hydroxy-octanoyl-ACP ⇌ H2O + 7-methyl-trans-oct-2-enoyl-ACP in the cytosol. 7-methyl-3-hydroxy-octanoyl-ACP hydro-lyase (EC 4.2.1.0), encoded by peg_992 or peg_925.